AGORA2 Escherichia coli MS 45 1: Glyoxylate and dicarboxylate metabolism
Organism: Escherichia coli MS 45 1
20 reactions and 41 genes.

1. 2-Hydroxy-3-oxoadipate glyoxylate-lyase (carboxylating)
   2-Hydroxy-3-oxoadipate + CO2 <-> 2-Oxoglutarate + glyoxylate + H+  (cytosol)
   Genes: HMPREF9531_RS10925

2. glyoxalate carboligase, EC 4.1.1.47
   2 glyoxylate + H+ -> 2-Hydroxy-3-oxopropanoate + CO2  (cytosol)
   Genes: WP_001304821.1 or HMPREF9531_RS06930

3. hydroxypyruvate isomerase, EC 5.3.1.22
   3-hydroxypyruvate <-> 2-Hydroxy-3-oxopropanoate  (cytosol)
   Genes: HMPREF9531_RS17020 or WP_000943566.1 or HMPREF9531_RS06935

4. tartronate semialdehyde reductase irreversible
   2-Hydroxy-3-oxopropanoate + H+ + NADH -> D-glycerate + NAD+  (cytosol)
   Genes: (WP_001303675.1 or HMPREF9531_RS06940 or WP_000765831.1 or HMPREF9531_RS21235) or (WP_000765831.1 or HMPREF9531_RS06940 or HMPREF9531_RS21235 or WP_001303675.1)

5. Glycerate Kinase, EC 2.7.1.165, 2.7.1.31
   ATP + D-glycerate -> D-Glycerate 2-phosphate + ADP + H+  (cytosol)
   Genes: WP_001443142.1 or HMPREF9531_RS00140 or HMPREF9531_RS12550

6. tartronate semialdehyde reductase, NADP, EC 1.1.1.60
   2-Hydroxy-3-oxopropanoate + H+ + NADPH <-> D-glycerate + NADP+  (cytosol)
   Genes: (WP_001303675.1 or HMPREF9531_RS21235 or HMPREF9531_RS06940 or WP_000765831.1) or (WP_001303675.1 or HMPREF9531_RS06940 or WP_000765831.1 or HMPREF9531_RS21235)

7. Glyoxylate Oxidase
   glyoxylate + H2O + NAD+ -> 2 H+ + NADH + oxalate(2-)  (cytosol)
   Genes: WP_000183973.1 or WP_000115964.1 or WP_000153502.1

8. Glyoxylate synthase, reversible, EC 2.3.3.9
   CoA + H+ + L-malate <-> Acetyl-CoA + glyoxylate + H2O  (cytosol)
   Genes: 749528.3.4376_44.peg or 749528.3.4377_44.peg or 749528.3.4378_44.peg or 749528.3.564_45.peg

9. Formate Dehydrogenase, EC 1.2.1.2
   Formate + NAD+ -> CO2 + NADH  (cytosol)
   Genes: HMPREF9531_RS21525 or (HMPREF9531_RS17410 or HMPREF9531_RS17405) or HMPREF9531_RS21520 or HMPREF9531_RS05335 or (HMPREF9531_RS15040 or HMPREF9531_RS15035) or HMPREF9531_RS17395 or HMPREF9531_RS17400 or HMPREF9531_RS15030

10. Glycolaldehyde dehydrogenase, EC 1.2.1.21
   glycolaldehyde + H2O + NAD+ <-> glycolate + 2 H+ + NADH  (cytosol)
   Genes: HMPREF9531_RS17650

11. Glycolate oxidase, EC 1.1.3.15
   glycolate + O2 -> glyoxylate + Hydrogen peroxide  (cytosol)
   Genes: HMPREF9531_RS20430 and unknown gene

12. Glycolate oxidase, EC 1.1.3.15
   glycolate + Ubiquinone-8 -> glyoxylate + Ubiquinol-8  (cytosol)
   Genes: HMPREF9531_RS20425 and HMPREF9531_RS20430 and HMPREF9531_RS20420

13. Glycolate oxidase, EC 1.1.3.15
   glycolate + Menaquinone 8 -> glyoxylate + Menaquinol 8  (cytosol)
   Genes: HMPREF9531_RS20425 and HMPREF9531_RS20420 and HMPREF9531_RS20430

14. Glycolate oxidase, EC 1.1.3.15
   2-Demethylmenaquinone 8 + glycolate -> 2-Demethylmenaquinol 8 + glyoxylate  (cytosol)
   Genes: HMPREF9531_RS20425 and HMPREF9531_RS20430 and HMPREF9531_RS20420

15. lacaldehyde reductase (S-propane-1,2-diol forming), EC 1.1.1.77
   H+ + (S)-lactaldehyde + NADH <-> (S)-propane-1,2-diol + NAD+  (cytosol)
   Genes: (WP_001350150.1 or HMPREF9531_RS14980) or (HMPREF9531_RS14980 or WP_001350150.1)

16. Phosphoglycolate Phosphatase, EC 3.1.3.18
   2-phosphonatoglycolate(3-) + H2O -> glycolate + phosphate  (cytosol)
   Genes: HMPREF9531_RS19255 or WP_001031712.1

17. (R,R)-tartrate carboxy-lyase (D-glycerate-forming), irreversible
   H+ + L-tartrate -> CO2 + D-glycerate  (cytosol)
   Genes: HMPREF9531_RS00930 and HMPREF9531_RS00930

18. L(+)-tartrate dehydratase, EC 4.2.1.32
   L-tartrate -> H2O + Oxaloacetate  (cytosol)
   Genes: HMPREF9531_RS20960 or HMPREF9531_RS20955

19. tartrate dehydrogenase, EC 1.1.1.93
   NAD+ + L-tartrate <-> H+ + NADH + Oxaloglycolate  (cytosol)
   Genes: (HMPREF9531_RS00930 and HMPREF9531_RS00930) or HMPREF9531_RS00930

20. meso-Tartaric acid:NAD+ oxidoreductase, EC 1.1.1.93
   NAD+ + meso-Tartrate <-> H+ + NADH + Oxaloglycolate  (cytosol)
   Genes: (HMPREF9531_RS00930 and HMPREF9531_RS00930) or HMPREF9531_RS00930

Genes: HMPREF9531_RS10925, HMPREF9531_RS21525, HMPREF9531_RS17410, HMPREF9531_RS17405, HMPREF9531_RS21520, HMPREF9531_RS05335, HMPREF9531_RS15040, HMPREF9531_RS15035, HMPREF9531_RS17395, HMPREF9531_RS17400, HMPREF9531_RS15030, HMPREF9531_RS17650, WP_001304821.1, HMPREF9531_RS06930, WP_000183973.1, WP_000115964.1, WP_000153502.1, 749528.3.4376_44.peg, 749528.3.4377_44.peg, 749528.3.4378_44.peg, 749528.3.564_45.peg, WP_001443142.1, HMPREF9531_RS00140, HMPREF9531_RS12550, HMPREF9531_RS20430, HMPREF9531_RS20425, HMPREF9531_RS20420, HMPREF9531_RS17020, WP_000943566.1, HMPREF9531_RS06935, WP_001350150.1, HMPREF9531_RS14980, HMPREF9531_RS19255, WP_001031712.1, HMPREF9531_RS00930, HMPREF9531_RS20960, HMPREF9531_RS20955, WP_001303675.1, HMPREF9531_RS06940, WP_000765831.1, HMPREF9531_RS21235